One subsystem of SRR9222101.asm1 (Gibbons-Lab/2021_microbiome_course_data), a genome-scale metabolic model of an organism or community that the file does not name: 6 reactions and 3 genes.
The model file names no subsystems; reactions are grouped by the subsystem or pathway that their identifiers have in BiGG, VMH, KEGG or MetaCyc, so a group may be only a fragment of its pathway.

1. MECDPDH4E
   2-C-methyl-D-erythritol 2,4-cyclodiphosphate + Reduced ferredoxin + H+ <-> Oxidized ferredoxin + 1-hydroxy-2-methyl-2-(E)-butenyl 4-diphosphate + H2O  (cytosol)
   Genes: k141_77_151

2. 1-hydroxy-2-methyl-2-(E)-butenyl 4-diphosphate reductase (dmpp), EC 1.17.1.2
   1-hydroxy-2-methyl-2-(E)-butenyl 4-diphosphate + H+ + NADPH -> Dimethylallyl diphosphate + H2O + NADP+  (cytosol)
   Genes: k141_77_154

3. 1-hydroxy-2-methyl-2-(E)-butenyl 4-diphosphate reductase (ipdp), EC 1.17.1.2
   1-hydroxy-2-methyl-2-(E)-butenyl 4-diphosphate + H+ + NADPH -> H2O + Isopentenyl diphosphate + NADP+  (cytosol)
   Genes: k141_77_154

4. Geranylgeranyltranstransferase, EC 2.5.1.81
   Geranylgeranyl diphosphate + Isopentenyl diphosphate -> All trans Pentaprenyl diphosphate + Diphosphate  (cytosol)
   Genes: k141_77_105

5. Trans pentaprenyltranstransferase, EC 2.5.1.-
   Isopentenyl diphosphate + All trans Pentaprenyl diphosphate -> All trans Hexaprenyl diphosphate + Diphosphate  (cytosol)

6. 2C-methyl-D-erythritol 2,4 cyclodiphosphate dehydratase
   2-C-methyl-D-erythritol 2,4-cyclodiphosphate + NADPH -> 1-hydroxy-2-methyl-2-(E)-butenyl 4-diphosphate + H2O + NADP+  (cytosol)
   Genes: k141_77_151

Genes: k141_77_154, k141_77_105, k141_77_151

Subsystem: Terpenoid backbone biosynthesis